# Cardiolipin Biosynthesis CL(i-12:0/a-13:0/a-25:0/i-17:0)[rac] (SMP0589197)

Organism: Rattus norvegicus
Category: Metabolite Pathway / Metabolic
Propagated by homology from SMP0356939

## Summary
Cardiolipin (CL) is an important component of the inner mitochondrial membrane where it constitutes about 20% of the total lipid composition. It is essential for the optimal function of numerous enzymes that are involved in mitochondrial energy metabolism (Wikipedia). Cardiolipin biosynthesis occurs mainly in the mitochondria, but there also exists an alternative synthesis route for CDP-diacylglycerol that takes place in the endoplasmic reticulum. This second route may supplement this pathway. All membrane-localized enzymes are coloured dark green in the image. First, dihydroxyacetone phosphate (or glycerone phosphate) from glycolysis is used by the cytosolic enzyme glycerol-3-phosphate dehydrogenase [NAD(+)] to synthesize sn-glycerol 3-phosphate. Second, the mitochondrial outer membrane enzyme glycerol-3-phosphate acyltransferase esterifies an acyl-group to the sn-1 position of sn-glycerol 3-phosphate to form 1-acyl-sn-glycerol 3-phosphate (lysophosphatidic acid or LPA). Third, the enzyme 1-acyl-sn-glycerol-3-phosphate acyltransferase converts LPA into phosphatidic acid (PA or 1,2-diacyl-sn-glycerol 3-phosphate) by esterifying an acyl-group to the sn-2 position of the glycerol backbone. PA is then transferred to the inner mitochondrial membrane to continue cardiolipin synthesis. Fourth, magnesium-dependent phosphatidate cytidylyltransferase catalyzes the conversion of PA into CDP-diacylglycerol. Fifth, CDP-diacylglycerol--glycerol-3-phosphate 3-phosphatidyltransferase synthesizes phosphatidylglycerophosphate (PGP). Sixth, phosphatidylglycerophosphatase and protein-tyrosine phosphatase dephosphorylates PGP to form phosphatidylglycerol (PG). Last, cardiolipin synthase catalyzes the synthesis of cardiolipin by transferring a phosphatidyl group from a second CDP-diacylglycerol to PG. It requires a divalent metal cation cofactor.

## References
PMID 15057822, PMID 22673903, PMID 15489334, PMID 15632090